Fatty acid biosynthesis in Gordonibacter sp. An232A
Subsystem of 1965593.0 (lanl/friendlyNets), a genome-scale metabolic model of Gordonibacter sp. An232A. It holds 24 reactions and 11 genes.
The model file names no subsystems; reactions are grouped by the subsystem or pathway that their identifiers have in BiGG, VMH, KEGG or MetaCyc, so a group may be only a fragment of its pathway.

reaction | equation | compartment | EC | gene rule | PMID
(3R)-3-Hydroxybutanoyl-[acyl-carrier-protein] hydro-lyase | (R)-3-Hydroxyoctanoyl-[acyl-carrier protein] <=> (2E)-Octenoyl-[acp] + H2O | cytosol | 2.3.1.85, 2.3.1.86, 4.2.1.58 | WP_114602174.1 | -
(3R)-3-Hydroxybutanoyl-[acyl-carrier-protein] hydro-lyase | (R)-3-Hydroxybutanoyl-[acyl-carrier protein] <=> But-2-enoyl-[acyl-carrier protein] + H2O | cytosol | 4.2.1.58 | WP_114602174.1 | -
(3R)-3-Hydroxypalmitoyl-[acyl-carrier-protein] hydro-lyase | HMA <=> (2E)-Tetradecenoyl-[acp] + H2O | cytosol | 2.3.1.85, 2.3.1.86, 4.2.1.59 | WP_114602174.1 | -
(3R)-3-Hydroxypalmitoyl-[acyl-carrier-protein]:NADP+ oxidoreductase | R-3-hydroxypalmitoyl-acyl-carrierprotein- + NADP <=> 3-oxohexadecanoyl-acp + NADPH | cytosol | 1.1.1.100, 2.3.1.85, 2.3.1.86 | WP_114601175.1 or WP_114602172.1 | -
(3R)-3-Hydroxydodecanoyl-[acyl-carrier-protein]:NADP+ oxidoreductase | D-3-Hydroxydodecanoyl-[acp] + NADP <=> NADPH + 3-oxododecanoyl-acp | cytosol | 1.1.1.100, 2.3.1.85, 2.3.1.86 | WP_114601175.1 or WP_114602172.1 | -
(3R)-3-Hydroxydecanoyl-[acyl-carrier-protein]:NADP+ oxidoreductase | (R)-3-Hydroxydecanoyl-[acyl-carrier protein] + NADP <=> 3-oxodecanoyl-acp + NADPH + H+ | cytosol | 1.1.1.100, 2.3.1.85, 2.3.1.86 | WP_114601175.1 or WP_114602172.1 | -
(3R)-3-Hydroxyhexanoyl-[acyl-carrier-protein]:NADP+ oxidoreductase | D-3-Hydroxyhexanoyl-[acp] + NADP <=> NADPH + 3-Oxohexanoyl-[acp] | cytosol | 1.1.1.100, 2.3.1.85, 2.3.1.86 | WP_114601175.1 or WP_114602172.1 | -
(3R)-3-Hydroxybutanoyl-[acyl-carrier-protein] hydro-lyase | D-3-Hydroxyhexanoyl-[acp] <=> (2E)-Hexenoyl-[acp] + H2O | cytosol | 2.3.1.85, 2.3.1.86, 4.2.1.58 | WP_114602174.1 | -
(3R)-3-Hydroxybutanoyl-[acyl-carrier protein]:NADP+ oxidoreductase | NADP + (R)-3-Hydroxybutanoyl-[acyl-carrier protein] <=> NADPH + Acetoacetyl-ACP | cytosol | 1.1.1.100, 2.3.1.85, 2.3.1.86 | WP_114601175.1 or WP_114602172.1 | -
Palmitate:CoA ligase (AMP-forming) | ATP + CoA + Palmitate => Palmitoyl-CoA + PPi + AMP + H+ | cytosol | 6.2.1.3 | WP_158539756.1 or WP_114601031.1 | -
(3R)-3-Hydroxytetradecanoyl-[acyl-carrier-protein]:NADP+ oxidoreductase | NADP + HMA <=> NADPH + 3-oxotetradecanoyl-acp | cytosol | 1.1.1.100, 2.3.1.85, 2.3.1.86 | WP_114601175.1 or WP_114602172.1 | -
(3R)-3-Hydroxybutanoyl-[acyl-carrier-protein] hydro-lyase | D-3-Hydroxydodecanoyl-[acp] <=> (2E)-Dodecenoyl-[acp] + H2O | cytosol | 2.3.1.85, 2.3.1.86, 4.2.1.58 | WP_114602174.1 | -
Acetyl-CoA:carbon-dioxide ligase (ADP-forming) | ATP + Acetyl-CoA + H2CO3 => ADP + Phosphate + H+ + Malonyl-CoA | cytosol | 6.4.1.2 | WP_114602175.1 | -
Malonyl-CoA:[acyl-carrier-protein] S-malonyltransferase | H+ + Malonyl-CoA + ACP <=> CoA + Malonyl-acyl-carrierprotein- | cytosol | 2.3.1.39, 2.3.1.85, 2.3.1.86 | WP_114601602.1 or WP_114602169.1 or WP_241963762.1 | -
butyryl-[acyl-carrier protein]:malonyl-[acyl-carrier-protein] C-acyltransferase (decarboxylating) | Butyryl-ACP + Malonyl-acyl-carrierprotein- => 3-Oxohexanoyl-[acp] + CO2 + ACP | cytosol | 2.3.1.179, 2.3.1.180, 2.3.1.41 | WP_114602173.1 | -
acetyl-CoA:[acyl-carrier-protein] S-acetyltransferase | Acetyl-CoA + ACP <=> CoA + Acetyl-ACP | cytosol | 2.3.1.179, 2.3.1.180, 2.3.1.38 | WP_114601602.1 or WP_114602169.1 | -
Acyl-[acyl-carrier-protein]:malonyl-[acyl-carrier-protein] C-acyltransferase (decarboxylating) | Acetyl-ACP + Malonyl-acyl-carrierprotein- => CO2 + Acetoacetyl-ACP + ACP | cytosol | 2.3.1.179, 2.3.1.180, 2.3.1.41 | WP_114602173.1 | -
hexanoyl-[acyl-carrier protein]:malonyl-[acyl-carrier-protein] C-acyltransferase (decarboxylating) | Hexanoyl-ACP + H+ + Malonyl-acyl-carrierprotein- => 3-oxooctanoyl-acp + CO2 + ACP | cytosol | 2.3.1.179, 2.3.1.180, 2.3.1.41 | WP_114602173.1 | -
(3R)-3-Hydroxyoctanoyl-[acyl-carrier-protein]:NADP+ oxidoreductase | NADP + (R)-3-Hydroxyoctanoyl-[acyl-carrier protein] <=> NADPH + H+ + 3-oxooctanoyl-acp | cytosol | 1.1.1.100, 2.3.1.85, 2.3.1.86 | WP_114601175.1 or WP_114602172.1 | -
FabH | Acetyl-CoA + Malonyl-acyl-carrierprotein- => Acetoacetyl-ACP + CoA + CO2 | cytosol | 2.3.1.180 | WP_114600011.1 | -
Decanoyl-[acyl-carrier protein]:malonyl-[acyl-carrier-protein] C-acyltransferase (decarboxylating) | Decanoyl-ACP + Malonyl-acyl-carrierprotein- => 3-oxododecanoyl-acp + CO2 + ACP | cytosol | 2.3.1.179, 2.3.1.180, 2.3.1.41 | WP_114602173.1 | -
dodecanoyl-[acyl-carrier-protein]:malonyl-[acyl-carrier-protein] C-acyltransferase (decarboxylating) | Dodecanoyl-ACP + Malonyl-acyl-carrierprotein- => 3-oxotetradecanoyl-acp + CO2 + ACP | cytosol | 2.3.1.179, 2.3.1.180, 2.3.1.41 | WP_114602173.1 | -
Tetradecanoyl-[acyl-carrier protein]:malonyl-[acyl-carrier-protein] C-acyltransferase (decarboxylating) | Myristoyl-ACP + Malonyl-acyl-carrierprotein- => CO2 + 3-oxohexadecanoyl-acp + ACP | cytosol | 2.3.1.179, 2.3.1.180, 2.3.1.41 | WP_114602173.1 | -
Octanoyl-[acyl-carrier protein]:malonyl-[acyl-carrier-protein] C-acyltransferase (decarboxylating) | Octanoyl-ACP + Malonyl-acyl-carrierprotein- => CO2 + 3-oxodecanoyl-acp + ACP | cytosol | 2.3.1.179, 2.3.1.180, 2.3.1.41 | WP_114602173.1 | -